One subsystem of Gut microbiome atlas model msp_0020, a genome-scale metabolic model of [Clostridium] clostridioforme 1 (metagenomic species pangenome msp_0020): 7 reactions.
The model file names no subsystems; reactions are grouped by the subsystem or pathway that their identifiers have in BiGG, VMH, KEGG or MetaCyc, so a group may be only a fragment of its pathway.

1. L-Lysine 2,3-aminomutase, EC 5.4.3.2
   L-Lysine ⇌ L-beta-Lysine  (cytosol)

2. L-Lysine carboxy-lyase, EC 4.1.1.18
   L-Lysine + H+ → CO2 + Cadaverine  (cytosol)

3. Butanoyl-CoA:acetoacetate CoA-transferase, EC 2.8.3.9
   Butyryl-CoA + Acetoacetate ⇌ Butyrate + Acetoacetyl-CoA  (cytosol)

4. 4-Trimethylammoniobutanal:NAD+ 1-oxidoreductase, EC 1.2.1.3, 1.2.1.47
   H2O + NAD + 4-Trimethylammoniobutanal → NADH + 2 H+ + gamma-butyrobetaine  (cytosol)

5. 5,10-Methylenetetrahydrofolate:glycine hydroxymethyltransferase, EC 2.1.2.1, 4.1.2.-
   Glycine + 4-Trimethylammoniobutanal ⇌ 3-Hydroxy-N6,N6,N6-trimethyl-L-lysine  (cytosol)

6. N6-Acetyl-L-lysine:2-oxoglutarate aminotransferase, EC 2.6.1.39, 2.6.1.65, 2.6.1.-
   2-Oxoglutarate + N6-Acetyl-L-lysine ⇌ L-Glutamate + 2-Oxo-6-acetamidocaproate  (cytosol)

7. D-Lysine:2-oxocarboxylate aminotransferase, EC 2.6.1.21
   D-Lysine + 2-Oxo acid ⇌ H+ + 2-Oxo-6-aminocaproate + D-Amino acid  (cytosol)

Subsystem: Lysine degradation